Carbohydrates and related molecules in an organism or community that the file does not name
Subsystem of SRR9275445.asm1 (Gibbons-Lab/2021_microbiome_course_data), a genome-scale metabolic model of an organism or community that the file does not name. It holds 9 reactions and 5 genes.
The model file names no subsystems; reactions are grouped by the subsystem or pathway that their identifiers have in BiGG, VMH, KEGG or MetaCyc, so a group may be only a fragment of its pathway.

- H2O + NAD+ + Propanal -> 2 H+ + NADH + Propionate (n-C3:0) in the cytosol. Aldehyde dehydrogenase  propanal  NAD, encoded by k141_67_131. MetaNetX MNXR95751.
- Aminoacetaldehyde C2H5NO + H2O + NAD+ -> Glycine + 2 H+ + NADH in the cytosol. Aldehyde dehydrogenase  aminoacetaldehyde  NAD, encoded by k141_67_131. MetaNetX MNXR95752.
- H2O + S Methylmalonate semialdehyde + NAD+ -> 2 H+ + Methylmalonate + NADH in the cytosol. Aldehyde dehydrogenase  methylmalonate semialdehyde  NAD, encoded by k141_67_131. MetaNetX MNXR95756.
- H2O + Hexanal + NAD+ -> 2 H+ + Hexanoate (n-C6:0) + NADH in the cytosol. Aldehyde dehydrogenase  hexanal  NAD (EC 1.2.1.3, 1.2.1.36, 1.2.1.48, 1.2.1.5), encoded by k141_67_131. MetaNetX MNXR95758.
- L-Arabinose + H+ + NADPH <-> L Arabinitol + NADP+ in the cytosol. Arabinose reductase (EC 1.1.1.2, 1.1.1.21), encoded by k141_42_1. MetaNetX MNXR95911.
- Alpha L Arabinan + 3 H2O -> 3 L-Arabinose in the extracellular space. Alpha N arabinofuranosidase, encoded by k141_15_71. MetaNetX MNXR100955.
- 2-Methylcitrate <-> Methylisocitrate in the cytosol. Methyl cis aconitase, no gene assigned. MetaNetX MNXR95385.
- Dextrin + 2 H2O -> 2 D-Glucose in the cytosol. Maltodextrin glucosidase  dextrin, encoded by k141_14_21. MetaNetX MNXR101624.
- H+ + L-tartrate -> CO2 + (R)-Glycerate in the cytosol. Tartrate decarboxylase (EC 4.1.1.73), encoded by k141_65_50. Rhea 13317, 13318; KEGG R01751; MetaNetX MNXR104719.